Biosynthesis of secondary metabolites - Arachis duranensis (part 2 of 5)
KEGG pathway adu01110
Organism: Arachis duranensis (Eukaryotes > Plants > Eudicots > Pea family)
The steps and any description are KEGG's general ones. This genome's genes are matched to them by orthology.
Only part of this genome's gene assignments is listed here.

C5 isoprenoid biosynthesis, non-mevalonate pathway (module M00096, complete in this genome)
(1) D-Glyceraldehyde 3-phosphate + Pyruvate <=> 1-Deoxy-D-xylulose 5-phosphate. Pyruvate + D-Glyceraldehyde 3-phosphate <=> 1-Deoxy-D-xylulose 5-phosphate + CO2 (R05636, EC 2.2.1.7). Catalysed by 1-deoxy-D-xylulose-5-phosphate synthase: 107459841, 107463215, 107464675, 107480979, 107482707.
(2) 1-Deoxy-D-xylulose 5-phosphate <=> 2-C-Methyl-D-erythritol 4-phosphate. 2-C-Methyl-D-erythritol 4-phosphate + NADP+ <=> 1-Deoxy-D-xylulose 5-phosphate + NADPH + H+ (R05688, EC 1.1.1.267). Catalysed by 1-deoxy-D-xylulose-5-phosphate reductoisomerase: 107464630, 107491724.
(3) 2-C-Methyl-D-erythritol 4-phosphate <=> 4-(Cytidine 5'-diphospho)-2-C-methyl-D-erythritol. 2-C-Methyl-D-erythritol 4-phosphate + CTP <=> 4-(Cytidine 5'-diphospho)-2-C-methyl-D-erythritol + Diphosphate (R05633, EC 2.7.7.60). Catalysed by 2-C-methyl-D-erythritol 4-phosphate cytidylyltransferase: 107465635.
(4) 4-(Cytidine 5'-diphospho)-2-C-methyl-D-erythritol <=> 2-Phospho-4-(cytidine 5'-diphospho)-2-C-methyl-D-erythritol. 4-(Cytidine 5'-diphospho)-2-C-methyl-D-erythritol + ATP <=> 2-Phospho-4-(cytidine 5'-diphospho)-2-C-methyl-D-erythritol + ADP (R05634, EC 2.7.1.148). Catalysed by 4-diphosphocytidyl-2-C-methyl-D-erythritol kinase: 107460357.
(5) 2-Phospho-4-(cytidine 5'-diphospho)-2-C-methyl-D-erythritol <=> 2-C-Methyl-D-erythritol 2,4-cyclodiphosphate. 2-Phospho-4-(cytidine 5'-diphospho)-2-C-methyl-D-erythritol <=> 2-C-Methyl-D-erythritol 2,4-cyclodiphosphate + CMP (R05637, EC 4.6.1.12). Catalysed by 2-C-methyl-D-erythritol 2,4-cyclodiphosphate synthase: 107488275.
(6) 2-C-Methyl-D-erythritol 2,4-cyclodiphosphate <=> 1-Hydroxy-2-methyl-2-butenyl 4-diphosphate. 2-C-Methyl-D-erythritol 2,4-cyclodiphosphate + 2 Reduced ferredoxin <=> 1-Hydroxy-2-methyl-2-butenyl 4-diphosphate + H2O + 2 Oxidized ferredoxin (R08689, EC 1.17.7.1). Catalysed by (E)-4-hydroxy-3-methylbut-2-enyl-diphosphate synthase: 107461711, 107476951. Alternatively: 1-Hydroxy-2-methyl-2-butenyl 4-diphosphate + H2O + Oxidized flavodoxin <=> 2-C-Methyl-D-erythritol 2,4-cyclodiphosphate + Reduced flavodoxin (R10859, EC 1.17.7.3). Catalysed by (E)-4-hydroxy-3-methylbut-2-enyl-diphosphate synthase: 107461711, 107476951.
(7) 1-Hydroxy-2-methyl-2-butenyl 4-diphosphate <=> Isopentenyl diphosphate. 1-Hydroxy-2-methyl-2-butenyl 4-diphosphate + 2 Reduced ferredoxin + 2 H+ <=> Isopentenyl diphosphate + 2 Oxidized ferredoxin + H2O (R05884, EC 1.17.7.4). Catalysed by 4-hydroxy-3-methylbut-2-en-1-yl diphosphate reductase: 107476707.
(8) Isopentenyl diphosphate <=> Dimethylallyl diphosphate (R01123, EC 5.3.3.2). Catalysed by isopentenyl-diphosphate Delta-isomerase: 107485966.

Lysine biosynthesis, DAP aminotransferase pathway, aspartate => lysine (module M00527, complete in this genome)
(1) L-Aspartate <=> 4-Phospho-L-aspartate. ATP + L-Aspartate <=> ADP + 4-Phospho-L-aspartate (R00480, EC 2.7.2.4). Catalysed by aspartate kinase: 107494643; bifunctional aspartokinase / homoserine dehydrogenase 1: 107482303.
(2) 4-Phospho-L-aspartate <=> L-Aspartate 4-semialdehyde. L-Aspartate 4-semialdehyde + Orthophosphate + NADP+ <=> 4-Phospho-L-aspartate + NADPH + H+ (R02291, EC 1.2.1.11). Catalysed by aspartate-semialdehyde dehydrogenase: 107481439.
(3) L-Aspartate 4-semialdehyde <=> (2S,4S)-4-Hydroxy-2,3,4,5-tetrahydrodipicolinate. L-Aspartate 4-semialdehyde + Pyruvate <=> (2S,4S)-4-Hydroxy-2,3,4,5-tetrahydrodipicolinate + H2O (R10147, EC 4.3.3.7). Catalysed by 4-hydroxy-tetrahydrodipicolinate synthase: 107475566, 107485510.
(4) (2S,4S)-4-Hydroxy-2,3,4,5-tetrahydrodipicolinate <=> 2,3,4,5-Tetrahydrodipicolinate. 2,3,4,5-Tetrahydrodipicolinate + NAD+ + H2O <=> (2S,4S)-4-Hydroxy-2,3,4,5-tetrahydrodipicolinate + NADH + H+ (R04198, EC 1.17.1.8). Catalysed by 4-hydroxy-tetrahydrodipicolinate reductase: 107472975. Alternatively: 2,3,4,5-Tetrahydrodipicolinate + NADP+ + H2O <=> (2S,4S)-4-Hydroxy-2,3,4,5-tetrahydrodipicolinate + NADPH + H+ (R04199, EC 1.17.1.8). Catalysed by 4-hydroxy-tetrahydrodipicolinate reductase: 107472975.
(5) 2,3,4,5-Tetrahydrodipicolinate <=> LL-2,6-Diaminoheptanedioate. LL-2,6-Diaminoheptanedioate + 2-Oxoglutarate <=> 2,3,4,5-Tetrahydrodipicolinate + L-Glutamate + H2O (R07613, EC 2.6.1.83). Catalysed by LL-diaminopimelate aminotransferase: 107468511, 107480544.
(6) LL-2,6-Diaminoheptanedioate <=> meso-2,6-Diaminoheptanedioate (R02735, EC 5.1.1.7). Catalysed by diaminopimelate epimerase: 107493300.
(7) meso-2,6-Diaminoheptanedioate <=> L-Lysine. meso-2,6-Diaminoheptanedioate <=> L-Lysine + CO2 (R00451, EC 4.1.1.20). Catalysed by diaminopimelate decarboxylase: 107471193.

Ascorbate biosynthesis, plants, fructose-6P => ascorbate (module M00114, complete in this genome)
(1) D-Fructose 6-phosphate <=> D-Mannose 6-phosphate. D-Mannose 6-phosphate <=> D-Fructose 6-phosphate (R00772, EC 5.3.1.8). Catalysed by mannose-6-phosphate isomerase: 107486895.
(2) D-Mannose 6-phosphate <=> D-Mannose 1-phosphate (R01818, EC 5.4.2.8). Catalysed by phosphomannomutase: 107478109, 107485634.
(3) D-Mannose 1-phosphate <=> GDP-mannose. GTP + D-Mannose 1-phosphate <=> Diphosphate + GDP-mannose (R00885, EC 2.7.7.13). Catalysed by mannose-1-phosphate guanylyltransferase: 107457760, 107480872, 107491366.
(4) GDP-mannose <=> GDP-L-galactose (R00889, EC 5.1.3.18). Catalysed by GDP-D-mannose 3', 5'-epimerase: 107492040.
(5) GDP-L-galactose <=> beta-L-Galactose 1-phosphate. GDP-L-galactose + D-Mannose 1-phosphate <=> beta-L-Galactose 1-phosphate + GDP-mannose (R07678, EC 2.7.7.69). Catalysed by GDP-L-galactose phosphorylase: 107480942, 107482709, 107496337.
(6) beta-L-Galactose 1-phosphate <=> L-Galactose. beta-L-Galactose 1-phosphate + H2O <=> L-Galactose + Orthophosphate (R07674, EC 3.1.3.93). Catalysed by inositol-phosphate phosphatase / L-galactose 1-phosphate phosphatase: 107466189, 107482925; inositol-phosphate phosphatase / L-galactose 1-phosphate phosphatase / histidinol-phosphatase: 107459071, 107459873.
(7) L-Galactose <=> L-Galactono-1,4-lactone. L-Galactose + NAD+ <=> L-Galactono-1,4-lactone + NADH + H+ (R07675, EC 1.1.1.316). Catalysed by L-galactose dehydrogenase: 107480539.
(8) L-Galactono-1,4-lactone <=> Ascorbate. L-Galactono-1,4-lactone + 2 Ferricytochrome c <=> Ascorbate + 2 Ferrocytochrome c + 2 H+ (R00640, EC 1.3.2.3). Catalysed by L-galactono-1,4-lactone dehydrogenase: 107474610.

Gibberellin A12 biosynthesis, plants, GAPP => GA12 (module M00927, complete in this genome)
(1) Geranylgeranyl diphosphate <=> ent-Copalyl diphosphate (R02068, EC 5.5.1.13). Catalysed by ent-copalyl diphosphate synthase: 107472867, 107492993, 107493023.
(2) ent-Copalyl diphosphate <=> ent-Kaurene. ent-Copalyl diphosphate <=> ent-Kaurene + Diphosphate (R05092, EC 4.2.3.19). Catalysed by ent-kaurene synthase: 107458750.
(3) ent-Kaurene <=> Kaur-16-en-18-ol. ent-Kaurene + [Reduced NADPH---hemoprotein reductase] + Oxygen <=> Kaur-16-en-18-ol + [Oxidized NADPH---hemoprotein reductase] + H2O (R06291, EC 1.14.14.86). Catalysed by ent-kaurene oxidase: 107459820, 107483258.
(4) Kaur-16-en-18-ol <=> Kaur-16-en-18-al. Kaur-16-en-18-ol + [Reduced NADPH---hemoprotein reductase] + Oxygen <=> Kaur-16-en-18-al + [Oxidized NADPH---hemoprotein reductase] + 2 H2O (R06292, EC 1.14.14.86). Catalysed by ent-kaurene oxidase: 107459820, 107483258.
(5) Kaur-16-en-18-al <=> Kaur-16-en-18-oic acid. Kaur-16-en-18-al + [Reduced NADPH---hemoprotein reductase] + Oxygen <=> Kaur-16-en-18-oic acid + [Oxidized NADPH---hemoprotein reductase] + H2O (R06293, EC 1.14.14.86). Catalysed by ent-kaurene oxidase: 107459820, 107483258.
(6) Kaur-16-en-18-oic acid <=> ent-7alpha-Hydroxykaur-16-en-19-oic acid. Kaur-16-en-18-oic acid + [Reduced NADPH---hemoprotein reductase] + Oxygen <=> ent-7alpha-Hydroxykaur-16-en-19-oic acid + [Oxidized NADPH---hemoprotein reductase] + H2O (R06294, EC 1.14.14.107). Catalysed by ent-kaurenoic acid monooxygenase: 107481709, 107483271, 107487552, 107488636.
(7) ent-7alpha-Hydroxykaur-16-en-19-oic acid <=> Gibberellin A12 aldehyde. ent-7alpha-Hydroxykaur-16-en-19-oic acid + [Reduced NADPH---hemoprotein reductase] + Oxygen <=> Gibberellin A12 aldehyde + [Oxidized NADPH---hemoprotein reductase] + 2 H2O (R06295, EC 1.14.14.107). Catalysed by ent-kaurenoic acid monooxygenase: 107481709, 107483271, 107487552, 107488636.
(8) Gibberellin A12 aldehyde <=> Gibberellin A12. Gibberellin A12 aldehyde + [Reduced NADPH---hemoprotein reductase] + Oxygen <=> Gibberellin A12 + [Oxidized NADPH---hemoprotein reductase] + H2O (R06297, EC 1.14.14.107). Catalysed by ent-kaurenoic acid monooxygenase: 107481709, 107483271, 107487552, 107488636.

Gibberellin A4/A1 biosynthesis, plants, GA12/GA53 => GA4/GA1 (module M00928, complete in this genome)
(1) Gibberellin A12 <=> Gibberellin A15 open lactone. Gibberellin A12 + 2-Oxoglutarate + Oxygen <=> Gibberellin A15 open lactone + Succinate + CO2 (R06322, EC 1.14.11.12). Catalysed by gibberellin-44 dioxygenase: 107460663, 107467110, 107475876, 107480214, 107485469, 107487231, 107491226.
(2) Gibberellin A15 open lactone <=> Gibberellin A24. Gibberellin A15 open lactone + 2-Oxoglutarate + Oxygen <=> Gibberellin A24 + Succinate + CO2 + H2O (R06323, EC 1.14.11.12). Catalysed by gibberellin-44 dioxygenase: 107460663, 107467110, 107475876, 107480214, 107485469, 107487231, 107491226.
(3) Gibberellin A24 <=> Gibberellin A9. Gibberellin A24 <=> Gibberellin A9 + CO2 (R06326, EC 1.14.11.12). Catalysed by gibberellin-44 dioxygenase: 107460663, 107467110, 107475876, 107480214, 107485469, 107487231, 107491226.
(4) Gibberellin A9 <=> Gibberellin A4. Gibberellin A9 + 2-Oxoglutarate + Oxygen <=> Gibberellin A4 + Succinate + CO2 (R06336, EC 1.14.11.15). Catalysed by gibberellin 3beta-dioxygenase: 107459615, 107463190, 107463836, 107495297.
(5) New starting compound: Gibberellin A53 <=> Gibberellin A44 diacid. Gibberellin A53 + 2-Oxoglutarate + Oxygen <=> Gibberellin A44 diacid + Succinate + CO2 (R05097, EC 1.14.11.12). Catalysed by gibberellin-44 dioxygenase: 107460663, 107467110, 107475876, 107480214, 107485469, 107487231, 107491226.
(6) Gibberellin A44 diacid <=> Gibberellin A19. Gibberellin A44 diacid + 2-Oxoglutarate + Oxygen <=> Gibberellin A19 + Succinate + CO2 + H2O (R03806, EC 1.14.11.12). Catalysed by gibberellin-44 dioxygenase: 107460663, 107467110, 107475876, 107480214, 107485469, 107487231, 107491226.
(7) Gibberellin A19 <=> Gibberellin A20. Gibberellin A19 + 2 2-Oxoglutarate + 2 Oxygen <=> Gibberellin A20 + 3 CO2 + 2 Succinate + H2O (R03807, EC 1.14.11.12). Catalysed by gibberellin-44 dioxygenase: 107460663, 107467110, 107475876, 107480214, 107485469, 107487231, 107491226.
(8) Gibberellin A20 <=> Gibberellin A1. Gibberellin A20 + 2-Oxoglutarate + Oxygen <=> Gibberellin A1 + Succinate + CO2 (R03009, EC 1.14.11.15). Catalysed by gibberellin 3beta-dioxygenase: 107459615, 107463190, 107463836, 107495297.

Shikimate pathway, phosphoenolpyruvate + erythrose-4P => chorismate (module M00022, complete in this genome)
(1) Phosphoenolpyruvate + D-Erythrose 4-phosphate <=> 2-Dehydro-3-deoxy-D-arabino-heptonate 7-phosphate. Phosphoenolpyruvate + D-Erythrose 4-phosphate + H2O <=> 2-Dehydro-3-deoxy-D-arabino-heptonate 7-phosphate + Orthophosphate (R01826, EC 2.5.1.54). Catalysed by 3-deoxy-7-phosphoheptulonate synthase: 107459149, 107468595, 107469125.
(2) 2-Dehydro-3-deoxy-D-arabino-heptonate 7-phosphate <=> 3-Dehydroquinate. 2-Dehydro-3-deoxy-D-arabino-heptonate 7-phosphate <=> 3-Dehydroquinate + Orthophosphate (R03083, EC 4.2.3.4). Catalysed by 3-dehydroquinate synthase: 107487467.
(3) 3-Dehydroquinate <=> 3-Dehydroshikimate. 3-Dehydroquinate <=> 3-Dehydroshikimate + H2O (R03084, EC 4.2.1.10). Catalysed by 3-dehydroquinate dehydratase / shikimate dehydrogenase: 107475907, 107480641, 107492085, 107492086.
(4) 3-Dehydroshikimate <=> Shikimate. Shikimate + NADP+ <=> 3-Dehydroshikimate + NADPH + H+ (R02413, EC 1.1.1.25). Catalysed by 3-dehydroquinate dehydratase / shikimate dehydrogenase: 107475907, 107480641, 107492085, 107492086.
(5) Shikimate <=> Shikimate 3-phosphate. ATP + Shikimate <=> ADP + Shikimate 3-phosphate (R02412, EC 2.7.1.71). Catalysed by shikimate kinase: 107470287, 107480424, 107484897.
(6) Shikimate 3-phosphate <=> 5-O-(1-Carboxyvinyl)-3-phosphoshikimate. Phosphoenolpyruvate + Shikimate 3-phosphate <=> Orthophosphate + 5-O-(1-Carboxyvinyl)-3-phosphoshikimate (R03460, EC 2.5.1.19). Catalysed by 3-phosphoshikimate 1-carboxyvinyltransferase: 107475513.
(7) 5-O-(1-Carboxyvinyl)-3-phosphoshikimate <=> Chorismate. 5-O-(1-Carboxyvinyl)-3-phosphoshikimate <=> Chorismate + Orthophosphate (R01714, EC 4.2.3.5). Catalysed by chorismate synthase: 107467921, 107492342.

Castasterone biosynthesis, plants, campesterol => castasterone (module M00371, complete in this genome)
(1) Campesterol <=> 22alpha-Hydroxy-campesterol. Campesterol + Oxygen + [Reduced NADPH---hemoprotein reductase] <=> 22alpha-Hydroxy-campesterol + [Oxidized NADPH---hemoprotein reductase] + H2O (R07445, EC 1.14.14.178). Catalysed by steroid 22S-hydroxylase: 107487855.
(2) 22alpha-Hydroxy-campesterol <=> (22S)-22-Hydroxycampest-4-en-3-one. 22alpha-Hydroxy-campesterol + [Reduced NADPH---hemoprotein reductase] + Oxygen <=> (22S)-22-Hydroxycampest-4-en-3-one + [Oxidized NADPH---hemoprotein reductase] + 2 H2O (R07446, EC 1.14.19.79). Catalysed by 3beta,22alpha-dihydroxysteroid 3-dehydrogenase: 107457722, 107469471, 107469499.
(3) (22S)-22-Hydroxycampest-4-en-3-one <=> 22alpha-Hydroxy-5alpha-campestan-3-one. (22S)-22-Hydroxycampest-4-en-3-one + NADPH + H+ <=> 22alpha-Hydroxy-5alpha-campestan-3-one + NADP+ (R07447, EC 1.3.1.22). Catalysed by steroid 5-alpha-reductase: 107484826.
(4) 22alpha-Hydroxy-5alpha-campestan-3-one <=> 3-Dehydro-6-deoxoteasterone. 22alpha-Hydroxy-5alpha-campestan-3-one + [Reduced NADPH---hemoprotein reductase] + Oxygen <=> 3-Dehydro-6-deoxoteasterone + [Oxidized NADPH---hemoprotein reductase] + H2O (R07791, EC 1.14.14.147). Catalysed by 3-epi-6-deoxocathasterone 23-monooxygenase: 107488015; 3-epi-6-deoxocathasterone 23-monooxygenase: 107461434, 107464245.
(5) 3-Dehydro-6-deoxoteasterone => 6-Deoxotyphasterol. Reaction R07473.
(6) 6-Deoxotyphasterol <=> 6-Deoxocastasterone. 6-Deoxotyphasterol + NADPH + H+ + Oxygen <=> 6-Deoxocastasterone + NADP+ + H2O (R07474, EC 1.14.-.-). Catalysed by typhasterol/6-deoxotyphasterol 2alpha-hydroxylase: 107464866.
(7) 6-Deoxocastasterone <=> 6alpha-Hydroxycastasterone. 6-Deoxocastasterone + Oxygen + [Reduced NADPH---hemoprotein reductase] <=> 6alpha-Hydroxycastasterone + H2O + [Oxidized NADPH---hemoprotein reductase] (R07450, EC 1.14.14.179). Catalysed by brassinosteroid 6-oxygenase: 107471377, 107486576.
(8) 6alpha-Hydroxycastasterone <=> Castasterone. 6alpha-Hydroxycastasterone + Oxygen + [Reduced NADPH---hemoprotein reductase] <=> Castasterone + 2 H2O + [Oxidized NADPH---hemoprotein reductase] (R07451, EC 1.14.14.179). Catalysed by brassinosteroid 6-oxygenase: 107471377, 107486576.

C5 isoprenoid biosynthesis, mevalonate pathway (module M00095, complete in this genome)
(1) Acetyl-CoA <=> Acetoacetyl-CoA. 2 Acetyl-CoA <=> CoA + Acetoacetyl-CoA (R00238, EC 2.3.1.16, 2.3.1.9). Catalysed by acetyl-CoA C-acetyltransferase: 107466024, 107484423, 107496137; acetyl-CoA acyltransferase 1: 107474314, 107474842, 107474927.
(2) Acetoacetyl-CoA + Acetyl-CoA <=> (S)-3-Hydroxy-3-methylglutaryl-CoA. (S)-3-Hydroxy-3-methylglutaryl-CoA + CoA <=> Acetyl-CoA + H2O + Acetoacetyl-CoA (R01978, EC 2.3.3.10). Catalysed by hydroxymethylglutaryl-CoA synthase: 107488093, 107488456, 107491223.
(3) (S)-3-Hydroxy-3-methylglutaryl-CoA <=> (R)-Mevalonate. (R)-Mevalonate + CoA + 2 NADP+ <=> (S)-3-Hydroxy-3-methylglutaryl-CoA + 2 NADPH + 2 H+ (R02082, EC 1.1.1.34). Catalysed by hydroxymethylglutaryl-CoA reductase (NADPH): 107475678, 107487384, 107496702, 127743928.
(4) (R)-Mevalonate <=> (R)-5-Phosphomevalonate. ATP + (R)-Mevalonate <=> ADP + (R)-5-Phosphomevalonate (R02245, EC 2.7.1.36). Catalysed by mevalonate kinase: 107495366.
(5) (R)-5-Phosphomevalonate <=> (R)-5-Diphosphomevalonate. ATP + (R)-5-Phosphomevalonate <=> ADP + (R)-5-Diphosphomevalonate (R03245, EC 2.7.4.2). Catalysed by phosphomevalonate kinase: 107460490, 107465774.
(6) (R)-5-Diphosphomevalonate <=> Isopentenyl diphosphate. ATP + (R)-5-Diphosphomevalonate <=> ADP + Orthophosphate + Isopentenyl diphosphate + CO2 (R01121, EC 4.1.1.33). Catalysed by diphosphomevalonate decarboxylase: 107467427.
(7) Isopentenyl diphosphate <=> Dimethylallyl diphosphate. Reaction R01123 (107485966), as in step 8 of module M00096.

Tryptophan biosynthesis, chorismate => tryptophan (module M00023, complete in this genome)
(1) Chorismate <=> Anthranilate. Chorismate + Ammonia <=> Anthranilate + Pyruvate + H2O (R00985, EC 4.1.3.27). Catalysed by anthranilate synthase component I: 107467355, 107469512; anthranilate synthase component II: 107482046. Alternatively: Chorismate + L-Glutamine <=> Anthranilate + Pyruvate + L-Glutamate (R00986, EC 4.1.3.27). Catalysed by anthranilate synthase component I: 107467355, 107469512; anthranilate synthase component II: 107482046.
(2) Anthranilate <=> N-(5-Phospho-D-ribosyl)anthranilate. N-(5-Phospho-D-ribosyl)anthranilate + Diphosphate <=> Anthranilate + 5-Phospho-alpha-D-ribose 1-diphosphate (R01073, EC 2.4.2.18). Catalysed by anthranilate phosphoribosyltransferase: 107463509.
(3) N-(5-Phospho-D-ribosyl)anthranilate <=> 1-(2-Carboxyphenylamino)-1-deoxy-D-ribulose 5-phosphate (R03509, EC 5.3.1.24). Catalysed by phosphoribosylanthranilate isomerase: 107469449.
(4) 1-(2-Carboxyphenylamino)-1-deoxy-D-ribulose 5-phosphate <=> Indoleglycerol phosphate. 1-(2-Carboxyphenylamino)-1-deoxy-D-ribulose 5-phosphate <=> Indoleglycerol phosphate + CO2 + H2O (R03508, EC 4.1.1.48). Catalysed by indole-3-glycerol phosphate synthase: 107475418, 107496948.
(5) Indoleglycerol phosphate <=> L-Tryptophan. L-Serine + Indoleglycerol phosphate <=> L-Tryptophan + D-Glyceraldehyde 3-phosphate + H2O (R02722, EC 4.2.1.20). Catalysed by tryptophan synthase alpha chain: 107493160; tryptophan synthase beta chain: 107477556, 107479542, 107488637, 127741489; tryptophan synthase beta chain: 107471471.

Glyoxylate cycle (module M00012, complete in this genome)
(1) Acetyl-CoA + Oxaloacetate <=> Citrate. Citrate + CoA <=> Acetyl-CoA + H2O + Oxaloacetate (R00351, EC 2.3.3.1). Catalysed by citrate synthase: 107458850, 107477593, 107496452, 127743918.
(2) Citrate <=> cis-Aconitate. Citrate <=> cis-Aconitate + H2O (R01325, EC 4.2.1.3). Catalysed by aconitate hydratase: 107462018, 107477734, 107487446, 127744074.
(3) cis-Aconitate <=> Isocitrate. Isocitrate <=> cis-Aconitate + H2O (R01900, EC 4.2.1.3). Catalysed by aconitate hydratase: 107462018, 107477734, 107487446, 127744074.
(4) Isocitrate <=> Glyoxylate. Isocitrate <=> Succinate + Glyoxylate (R00479, EC 4.1.3.1). Catalysed by isocitrate/methylisocitrate lyase: 107477745.
(5) Acetyl-CoA + Glyoxylate <=> (S)-Malate. (S)-Malate + CoA <=> Acetyl-CoA + H2O + Glyoxylate (R00472, EC 2.3.3.9). Catalysed by malate synthase: 107489605.
(6) (S)-Malate <=> Oxaloacetate. (S)-Malate + NAD+ <=> Oxaloacetate + NADH + H+ (R00342, EC 1.1.1.37). Catalysed by malate dehydrogenase: 107466182, 107466183, 107473168; malate dehydrogenase: 107468023, 107468336, 107478388, 107480540, 107487600.

Threonine biosynthesis, aspartate => homoserine => threonine (module M00018, complete in this genome)
(1) L-Aspartate <=> 4-Phospho-L-aspartate. Reaction R00480 (107494643, 107482303), as in step 1 of module M00527.
(2) 4-Phospho-L-aspartate <=> L-Aspartate 4-semialdehyde. Reaction R02291 (107481439), as in step 2 of module M00527.
(3) L-Aspartate 4-semialdehyde <=> L-Homoserine. L-Homoserine + NAD+ <=> L-Aspartate 4-semialdehyde + NADH + H+ (R01773, EC 1.1.1.3). Catalysed by bifunctional aspartokinase / homoserine dehydrogenase 1: 107482303. Alternatively: L-Homoserine + NADP+ <=> L-Aspartate 4-semialdehyde + NADPH + H+ (R01775, EC 1.1.1.3). Catalysed by bifunctional aspartokinase / homoserine dehydrogenase 1: 107482303.
(4) L-Homoserine <=> O-Phospho-L-homoserine. ATP + L-Homoserine <=> ADP + O-Phospho-L-homoserine (R01771, EC 2.7.1.39). Catalysed by homoserine kinase: 107474617.
(5) O-Phospho-L-homoserine <=> L-Threonine. O-Phospho-L-homoserine + H2O <=> L-Threonine + Orthophosphate (R01466, EC 4.2.3.1). Catalysed by threonine synthase: 107461476, 107496997.

Flavanone biosynthesis, phenylalanine => naringenin (module M00137, complete in this genome)
(1) L-Phenylalanine <=> trans-Cinnamate. Reaction R00697 (107461690, 107467923, 107476298, 107493496, 107496075), as in step 1 of module M00039.
(2) trans-Cinnamate <=> 4-Coumarate. Reaction R02253 (107458104, 107467573, 107474042), as in step 2 of module M00039.
(3) 4-Coumarate <=> p-Coumaroyl-CoA. Reaction R01616 (107459975, 107459985, 107461745, 107463606, 107471588, 107476481, 107477352, 107477353, 107477420, 107482502, 107487138, 107488461), as in step 4 of module M00039.
(4) p-Coumaroyl-CoA <=> Naringenin chalcone. p-Coumaroyl-CoA + 3 Malonyl-CoA <=> Naringenin chalcone + 4 CoA + 3 CO2 (R01613, EC 2.3.1.74). Catalysed by chalcone synthase: 107466501, 107477342, 107482389, 107483282, 107483283, 107483284, 107483286, 107483290, 107483324, 107483325, 107483326, 107483328, 107483331, 107483332, 107483333, 107483335, 107483336, 107483337, 107483339, 107483344, 107488455, 107488457, 107494609, 127746490.
(5) Naringenin chalcone <=> Naringenin. Naringenin <=> Naringenin chalcone (R02446, EC 5.5.1.6). Catalysed by chalcone isomerase: 107467625, 107467674, 107467675, 107470197.

Pterocarpan biosynthesis, daidzein => medicarpin (module M00942, complete in this genome)
(1) Daidzein <=> Formononetin. Daidzein + S-Adenosyl-L-methionine <=> Formononetin + S-Adenosyl-L-homocysteine (R06564, EC 2.1.1.46, 2.1.1.212). Catalysed by 2,7,4'-trihydroxyisoflavanone 4'-O-methyltransferase / isoflavone 4'-O-methyltransferase: 107480758.
(2) Formononetin <=> 2'-Hydroxyformononetin. Formononetin + [Reduced NADPH---hemoprotein reductase] + Oxygen <=> 2'-Hydroxyformononetin + [Oxidized NADPH---hemoprotein reductase] + H2O (R06560, EC 1.14.14.89, 1.14.14.90). Catalysed by isoflavone/4'-methoxyisoflavone 2'-hydroxylase: 107480513, 107482081, 107482401, 107483699, 107487681, 107487702, 107487703, 107487739.
(3) 2'-Hydroxyformononetin <=> (-)-Vestitone. 2'-Hydroxyformononetin + NADPH + H+ <=> (-)-Vestitone + NADP+ (R06562, EC 1.3.1.45). Catalysed by 2'-hydroxyisoflavone reductase: 107487966.
(4) (-)-Vestitone <=> 7,2'-Dihydroxy-4'-methoxy-isoflavanol. (-)-Vestitone + NADPH + H+ <=> 7,2'-Dihydroxy-4'-methoxy-isoflavanol + NADP+ (R07737, EC 1.1.1.348). Catalysed by vestitone reductase: 107472037, 107485391.
(5) 7,2'-Dihydroxy-4'-methoxy-isoflavanol <=> Medicarpin. 7,2'-Dihydroxy-4'-methoxy-isoflavanol <=> Medicarpin + H2O (R07738, EC 4.2.1.139). Catalysed by pterocarpan synthase: 107492865.

Abscisic acid biosynthesis, plants, 9'-cis-neoxanthin/9-cis-violaxanthin => abscisic acid (module M00372, complete in this genome)
(1) 9'-cis-Neoxanthin <=> Xanthoxin. 9'-cis-Neoxanthin + Oxygen <=> Xanthoxin + C25-Allenic-apo-aldehyde (R06952, EC 1.13.11.51). Catalysed by 9-cis-epoxycarotenoid dioxygenase: 107459843, 107482022, 107487371.
(2) New starting compound: 9-cis-Violaxanthin <=> Xanthoxin. 9-cis-Violaxanthin + Oxygen <=> Xanthoxin + C25-Epoxy-apo-aldehyde (R06953, EC 1.13.11.51). Catalysed by 9-cis-epoxycarotenoid dioxygenase: 107459843, 107482022, 107487371.
(3) Xanthoxin <=> Abscisic aldehyde. Xanthoxin + NAD+ <=> Abscisic aldehyde + NADH + H+ (R06954, EC 1.1.1.288). Catalysed by xanthoxin dehydrogenase: 107471843.
(4) Abscisic aldehyde <=> Abscisate. Abscisic aldehyde + H2O + Oxygen <=> Abscisate + Hydrogen peroxide (R06957, EC 1.2.3.14). Catalysed by abscisic-aldehyde oxidase: 107496706, 107496716.

Leucine biosynthesis, 2-oxoisovalerate => 2-oxoisocaproate (module M00432, complete in this genome)
(1) 3-Methyl-2-oxobutanoic acid + Acetyl-CoA <=> alpha-Isopropylmalate. alpha-Isopropylmalate + CoA <=> Acetyl-CoA + 3-Methyl-2-oxobutanoic acid + H2O (R01213, EC 2.3.3.13). Catalysed by 2-isopropylmalate synthase: 107467649, 107474596, 107474858.
(2) alpha-Isopropylmalate <=> (2R,3S)-3-Isopropylmalate. alpha-Isopropylmalate <=> 2-Isopropylmaleate + H2O (R03968, EC 4.2.1.33). Catalysed by 3-isopropylmalate/(R)-2-methylmalate dehydratase large subunit: 107463555, 107466586; 3-isopropylmalate/(R)-2-methylmalate dehydratase small subunit: 107463797. Then: (2R,3S)-3-Isopropylmalate <=> 2-Isopropylmaleate + H2O (R04001, EC 4.2.1.33). Catalysed by 3-isopropylmalate/(R)-2-methylmalate dehydratase large subunit: 107463555, 107466586; 3-isopropylmalate/(R)-2-methylmalate dehydratase small subunit: 107463797.
(3) (2R,3S)-3-Isopropylmalate => 4-Methyl-2-oxopentanoate. (2R,3S)-3-Isopropylmalate + NAD+ <=> (2S)-2-Isopropyl-3-oxosuccinate + NADH + H+ (R04426, EC 1.1.1.85). Catalysed by 3-isopropylmalate dehydrogenase: 107459836. Then: 4-Methyl-2-oxopentanoate + CO2 <=> (2S)-2-Isopropyl-3-oxosuccinate (R01652). Non-enzymatic.

Isoflavone biosynthesis, liquiritigenin/naringenin => daidzein/genistein (module M00941, complete in this genome)
(1) Liquiritigenin <=> 2,7,4'-Trihydroxyisoflavanone. Liquiritigenin + Oxygen + [Reduced NADPH---hemoprotein reductase] <=> 2,7,4'-Trihydroxyisoflavanone + H2O + [Oxidized NADPH---hemoprotein reductase] (R07777, EC 1.14.14.87). Catalysed by 2-hydroxyisoflavanone synthase: 107480672, 107480757.
(2) 2,7,4'-Trihydroxyisoflavanone <=> Daidzein. 2,7,4'-Trihydroxyisoflavanone <=> Daidzein + H2O (R07317, EC 4.2.1.105). Catalysed by 2-hydroxyisoflavanone dehydratase: 107466945.
(3) New starting compound: Naringenin <=> 2-Hydroxy-2,3-dihydrogenistein. Naringenin + Oxygen + [Reduced NADPH---hemoprotein reductase] <=> 2-Hydroxy-2,3-dihydrogenistein + H2O + [Oxidized NADPH---hemoprotein reductase] (R07778, EC 1.14.14.87). Catalysed by 2-hydroxyisoflavanone synthase: 107480672, 107480757.
(4) 2-Hydroxy-2,3-dihydrogenistein <=> Genistein. 2-Hydroxy-2,3-dihydrogenistein <=> Genistein + H2O (R06793, EC 4.2.1.105). Catalysed by 2-hydroxyisoflavanone dehydratase: 107466945.

Lutein biosynthesis, plants, lycopene => lutein (module M01040, complete in this genome)
(1) Lycopene <=> delta-Carotene (R06963, EC 5.5.1.18). Catalysed by lycopene epsilon-cyclase: 107479054.
(2) delta-Carotene <=> alpha-Carotene (R06962, EC 5.5.1.19). Catalysed by lycopene beta-cyclase: 107492682.
(3) alpha-Carotene <=> Zeinoxanthin. alpha-Carotene + 2 Reduced ferredoxin + H+ + Oxygen <=> Zeinoxanthin + 2 Oxidized ferredoxin + H2O (R07530, EC 1.14.15.24, 1.14.-.-). Catalysed by beta-carotene 3-hydroxylase: 107491106; beta-ring hydroxylase: 107485840.
(4) Zeinoxanthin <=> Lutein. Zeinoxanthin + [Reduced NADPH---hemoprotein reductase] + Oxygen <=> Lutein + [Oxidized NADPH---hemoprotein reductase] + H2O (R07531, EC 1.14.14.158). Catalysed by carotenoid epsilon hydroxylase: 107476248.

Xanthophyll cycle (module M01046, complete in this genome)
(1) Violaxanthin <=> Antheraxanthin. Violaxanthin + Ascorbate <=> Antheraxanthin + Dehydroascorbate + H2O (R07178, EC 1.23.5.1). Catalysed by violaxanthin de-epoxidase: 107491984.
(2) Antheraxanthin <=> Zeaxanthin. Antheraxanthin + Ascorbate <=> Zeaxanthin + Dehydroascorbate + H2O (R07179, EC 1.23.5.1). Catalysed by violaxanthin de-epoxidase: 107491984.
(3) Zeaxanthin <=> Antheraxanthin. Zeaxanthin + 2 Reduced ferredoxin + 2 H+ + Oxygen <=> Antheraxanthin + 2 Oxidized ferredoxin + H2O (R06946, EC 1.14.15.21). Catalysed by zeaxanthin epoxidase: 107479906, 107487794.
(4) Antheraxanthin <=> Violaxanthin. Antheraxanthin + 2 Reduced ferredoxin + 2 H+ + Oxygen <=> Violaxanthin + 2 Oxidized ferredoxin + H2O (R06947, EC 1.14.15.21). Catalysed by zeaxanthin epoxidase: 107479906, 107487794.

Zeaxanthin biosynthesis, lycopene => beta-carotene => zeaxanthin (module M01045, complete in this genome)
(1) Lycopene <=> gamma-Carotene (R05341, EC 5.5.1.19). Catalysed by lycopene beta-cyclase: 107492682.
(2) gamma-Carotene <=> beta-Carotene (R03824, EC 5.5.1.19). Catalysed by lycopene beta-cyclase: 107492682.
(3) beta-Carotene <=> beta-Cryptoxanthin. beta-Carotene + 2 Reduced ferredoxin + H+ + Oxygen <=> beta-Cryptoxanthin + 2 Oxidized ferredoxin + H2O (R07558, EC 1.14.15.24, 1.14.-.-). Catalysed by beta-carotene 3-hydroxylase: 107491106; beta-ring hydroxylase: 107485840.
(4) beta-Cryptoxanthin <=> Zeaxanthin. beta-Cryptoxanthin + 2 Reduced ferredoxin + H+ + Oxygen <=> Zeaxanthin + 2 Oxidized ferredoxin + H2O (R07559, EC 1.14.15.24, 1.14.-.-). Catalysed by beta-carotene 3-hydroxylase: 107491106; beta-ring hydroxylase: 107485840.

Ethylene biosynthesis, methionine => ethylene (module M00368, complete in this genome)
(1) L-Methionine <=> S-Adenosyl-L-methionine. Orthophosphate + Diphosphate + S-Adenosyl-L-methionine <=> ATP + L-Methionine + H2O (R00177, EC 2.5.1.6). Catalysed by S-adenosylmethionine synthetase: 107470141, 107492228, 107492339, 107493585, 107495899, 107495906.
(2) S-Adenosyl-L-methionine <=> 1-Aminocyclopropane-1-carboxylate. S-Adenosyl-L-methionine <=> 1-Aminocyclopropane-1-carboxylate + 5'-Methylthioadenosine (R00179, EC 4.4.1.14). Catalysed by 1-aminocyclopropane-1-carboxylate synthase: 107461133, 107479619, 107482547, 107487560, 107490118; 1-aminocyclopropane-1-carboxylate synthase 1/2/6: 107472766, 107479870, 107485807, 107488156.
(3) 1-Aminocyclopropane-1-carboxylate <=> Ethylene. 1-Aminocyclopropane-1-carboxylate + Ascorbate + Oxygen <=> Ethylene + Cyanide ion + Dehydroascorbate + CO2 + 2 H2O (R07214, EC 1.14.17.4). Catalysed by aminocyclopropanecarboxylate oxidase: 107460718, 107466373, 107482960, 107490141, 107496871, 107496872, 107496874.

C10-C20 isoprenoid biosynthesis, bacteria (module M00364, complete in this genome)
(1) Dimethylallyl diphosphate + Isopentenyl diphosphate <=> Geranyl diphosphate. Dimethylallyl diphosphate + Isopentenyl diphosphate <=> Diphosphate + Geranyl diphosphate (R01658, EC 2.5.1.1). Catalysed by farnesyl diphosphate synthase: 107483040; geranylgeranyl diphosphate synthase, type II: 107474612, 107487886, 107496376; geranyl diphosphate synthase: 107460722, 107469306.
(2) Geranyl diphosphate + Isopentenyl diphosphate <=> trans,trans-Farnesyl diphosphate. Geranyl diphosphate + Isopentenyl diphosphate <=> Diphosphate + trans,trans-Farnesyl diphosphate (R02003, EC 2.5.1.10). Catalysed by farnesyl diphosphate synthase: 107483040; geranylgeranyl diphosphate synthase, type II: 107474612, 107487886, 107496376.
(3) trans,trans-Farnesyl diphosphate + Isopentenyl diphosphate <=> Geranylgeranyl diphosphate. trans,trans-Farnesyl diphosphate + Isopentenyl diphosphate <=> Diphosphate + Geranylgeranyl diphosphate (R02061, EC 2.5.1.29). Catalysed by geranylgeranyl diphosphate synthase, type II: 107474612, 107487886, 107496376.

Tyrosine biosynthesis, chorismate => arogenate => tyrosine (module M00040, complete in this genome)
(1) Chorismate <=> Prephenate (R01715, EC 5.4.99.5). Catalysed by chorismate mutase: 107471217, 107486688, 107495557.
(2) Prephenate <=> L-Arogenate. Oxaloacetate + L-Arogenate <=> L-Aspartate + Prephenate (R01731, EC 2.6.1.78). Catalysed by bifunctional aspartate aminotransferase and glutamate/aspartate-prephenate aminotransferase: 107469242, 107480382.
(3) L-Arogenate <=> L-Tyrosine. L-Arogenate + NADP+ <=> L-Tyrosine + CO2 + NADPH + H+ (R00733, EC 1.3.1.78). Catalysed by arogenate dehydrogenase (NADP+), plant: 107469958, 107494416, 107496964.

Flavonoid biosynthesis, naringenin => pelargonidin (module M00138, complete in this genome)
(1) Naringenin <=> Dihydrokaempferol. Naringenin + 2-Oxoglutarate + Oxygen <=> Dihydrokaempferol + Succinate + CO2 (R02444, EC 1.14.11.9). Catalysed by naringenin 3-dioxygenase: 107476683, 127743933.
(2) Dihydrokaempferol <=> cis-3,4-Leucopelargonidin. cis-3,4-Leucopelargonidin + NADP+ <=> Dihydrokaempferol + NADPH + H+ (R03123, EC 1.1.1.219). Catalysed by bifunctional dihydroflavonol 4-reductase/flavanone 4-reductase: 107495990.
(3) cis-3,4-Leucopelargonidin <=> Pelargonidin. cis-3,4-Leucopelargonidin + 2-Oxoglutarate + Oxygen <=> Pelargonidin + Succinate + CO2 + 2 H2O (R04276, EC 1.14.20.4). Catalysed by anthocyanidin synthase: 107488173.

Cysteine biosynthesis, serine => cysteine (module M00021, complete in this genome)
(1) L-Serine <=> O-Acetyl-L-serine. L-Serine + Acetyl-CoA <=> O-Acetyl-L-serine + CoA (R00586, EC 2.3.1.30). Catalysed by serine O-acetyltransferase: 107458714, 107462533, 107472955, 107477913, 107487415, 107490183, 107496188, 127747578.
(2) O-Acetyl-L-serine + Hydrogen sulfide <=> L-Cysteine. O-Acetyl-L-serine + Hydrogen sulfide <=> L-Cysteine + Acetate (R00897, EC 2.5.1.47). Catalysed by cysteine synthase: 107465606, 107465607, 107480885, 107488539, 107489167, 107496111; L-3-cyanoalanine synthase/ cysteine synthase: 107472470, 107485772.

Flavanone biosynthesis, p-coumaroyl-CoA => liquiritigenin (module M00940, complete in this genome)
(1) p-Coumaroyl-CoA <=> Isoliquiritigenin. p-Coumaroyl-CoA + 3 Malonyl-CoA + NADPH + H+ <=> Isoliquiritigenin + 4 CoA + 3 CO2 + NADP+ + H2O (R06568, EC 2.3.1.170). Catalysed by chalcone synthase: 107466501, 107477342, 107482389, 107483282, 107483283, 107483284, 107483286, 107483290, 107483324, 107483325, 107483326, 107483328, 107483331, 107483332, 107483333, 107483335, 107483336, 107483337, 107483339, 107483344, 107488455, 107488457, 107494609, 127746490; chalcone reductase: 107464343, 107478821, 107496024.
(2) Isoliquiritigenin <=> Liquiritigenin (R06556, EC 5.5.1.6). Catalysed by chalcone isomerase: 107467625, 107467674, 107467675, 107470197.

Plastoquinone biosynthesis, homogentisate + solanesyl-PP => plastoquinol (module M00933, complete in this genome)
(1) Homogentisate + all-trans-Nonaprenyl diphosphate <=> 2-Methyl-6-solanyl-1,4-benzoquinol. Homogentisate + all-trans-Nonaprenyl diphosphate <=> 2-Methyl-6-solanyl-1,4-benzoquinol + Diphosphate + CO2 (R08782, EC 2.5.1.117). Catalysed by homogentisate solanesyltransferase: 107488364.
(2) 2-Methyl-6-solanyl-1,4-benzoquinol <=> Plastoquinol-9. S-Adenosyl-L-methionine + 2-Methyl-6-solanyl-1,4-benzoquinol <=> S-Adenosyl-L-homocysteine + Plastoquinol-9 (R10709, EC 2.1.1.295). Catalysed by MPBQ/MSBQ methyltransferase: 107473483.

Siroheme biosynthesis, glutamyl-tRNA => siroheme (module M00846, partly present)
(1) L-Glutamyl-tRNA(Glu) <=> (S)-4-Amino-5-oxopentanoate. Reaction R04109 (107459350, 107461065, 107480530), as in step 2 of module M00121.
(2) (S)-4-Amino-5-oxopentanoate <=> 5-Aminolevulinate. Reaction R02272 (107476717, 107493231), as in step 3 of module M00121.
(3) 5-Aminolevulinate <=> Porphobilinogen. Reaction R00036 (107460694), as in step 4 of module M00121.
(4) Porphobilinogen <=> Hydroxymethylbilane. Reaction R00084 (107477279, 107488385), as in step 5 of module M00121.
(5) Hydroxymethylbilane <=> Uroporphyrinogen III. Reaction R03165 (107460423), as in step 6 of module M00121.
(6) Uroporphyrinogen III <=> Precorrin 2. 2 S-Adenosyl-L-methionine + Uroporphyrinogen III <=> 2 S-Adenosyl-L-homocysteine + Precorrin 2 (R03194, EC 2.1.1.107). Catalysed by uroporphyrin-III C-methyltransferase: 107458929.
(7) Precorrin 2 <=> Sirohydrochlorin. Reaction R03947.
(8) Sirohydrochlorin <=> Siroheme. Siroheme + 2 H+ <=> Fe2+ + Sirohydrochlorin (R02864, EC 4.99.1.4). Catalysed by sirohydrochlorin ferrochelatase: 107490059.

Ornithine-ammonia cycle (module M00978, partly present)
(1) Ammonia <=> L-Glutamine. ATP + L-Glutamate + Ammonia <=> ADP + Orthophosphate + L-Glutamine (R00253, EC 6.3.1.2). Catalysed by glutamine synthetase: 107464881, 107481042, 107482677, 107490478.
(2) L-Glutamine <=> Carbamoyl phosphate. 2 ATP + L-Glutamine + HCO3- + H2O <=> 2 ADP + Orthophosphate + L-Glutamate + Carbamoyl phosphate (R00575, EC 6.3.5.5). Catalysed by carbamoyl-phosphate synthase large subunit: 107459334, 107461708, 107476981; carbamoyl-phosphate synthase small subunit: 107469278, 107470341.
(3) Carbamoyl phosphate <=> L-Citrulline. Carbamoyl phosphate + L-Ornithine <=> Orthophosphate + L-Citrulline (R01398, EC 2.1.3.3). Catalysed by ornithine carbamoyltransferase: 107496000.
(4) L-Citrulline <=> N-(L-Arginino)succinate. ATP + L-Citrulline + L-Aspartate <=> AMP + Diphosphate + N-(L-Arginino)succinate (R01954, EC 6.3.4.5). Catalysed by argininosuccinate synthase: 107485112.
(5) N-(L-Arginino)succinate <=> L-Arginine. N-(L-Arginino)succinate <=> Fumarate + L-Arginine (R01086, EC 4.3.2.1). Catalysed by argininosuccinate lyase: 107461068.
(6) L-Arginine <=> CO2 + Ammonia. Reaction R13308.

Pantothenate biosynthesis, valine/L-aspartate => pantothenate (module M00119, partly present)
(1) L-Valine <=> 3-Methyl-2-oxobutanoic acid. Reaction R01214 (107461220, 107480547, 107480548, 107480597, 107487611), as in step 5 of module M00019.
(2) 3-Methyl-2-oxobutanoic acid <=> 2-Dehydropantoate. 5,10-Methylenetetrahydrofolate + 3-Methyl-2-oxobutanoic acid + H2O <=> Tetrahydrofolate + 2-Dehydropantoate (R01226, EC 2.1.2.11). Catalysed by 3-methyl-2-oxobutanoate hydroxymethyltransferase: 107472772, 107488777.
(3) 2-Dehydropantoate <=> (R)-Pantoate. Reaction R02472.
(4) New starting compound: L-Aspartate <=> beta-Alanine. L-Aspartate <=> beta-Alanine + CO2 (R00489, EC 4.1.1.15). Catalysed by glutamate decarboxylase: 107457939, 107481021, 107482807, 107490570.
(5) (R)-Pantoate + beta-Alanine <=> Pantothenate. ATP + (R)-Pantoate + beta-Alanine <=> AMP + Diphosphate + Pantothenate (R02473, EC 6.3.2.1). Catalysed by pantoate--beta-alanine ligase: 107458579, 107463297.

Trehalose biosynthesis, D-glucose-1P => trehalose (module M00565, partly present)
(1) D-Glucose 1-phosphate <=> ADP-glucose. ATP + D-Glucose 1-phosphate <=> Diphosphate + ADP-glucose (R00948, EC 2.7.7.27). Catalysed by glucose-1-phosphate adenylyltransferase: 107459053, 107460047, 107466839, 107476656, 107482636, 107492264, 107495991, 107496095.
